Methane metabolism in Lactiplantibacillus plantarum UCMA 3037
Subsystem of Lactobacillus plantarum UCMA 3037 (Tjmoutinho/Lactobacillus), a genome-scale metabolic model of Lactiplantibacillus plantarum UCMA 3037. It holds 3 reactions and 5 genes.
The model file names no subsystems; reactions are grouped by the subsystem or pathway that their identifiers have in BiGG, VMH, KEGG or MetaCyc, so a group may be only a fragment of its pathway.

reaction | equation | compartment | EC | gene rule | PMID
ATP:D-fructose-6-phosphate 1-phosphotransferase | ATP + D-fructose-6-phosphate <-> ADP + H+ + D-fructose-1,6-bisphosphate | cytosol | 2.7.1.11 | 1284223_._3_._peg_._2079 or (1284223_._3_._peg_._1151 or 1284223_._3_._peg_._749) | -
D-Fructose-1,6-bisphosphate 1-phosphohydrolase | H2O + D-fructose-1,6-bisphosphate -> Phosphate + D-fructose-6-phosphate | cytosol | 3.1.3.11 | 1284223_._3_._peg_._2950 | -
D-fructose-1,6-bisphosphate D-glyceraldehyde-3-phosphate-lyase (glycerone-phosphate-forming) | D-fructose-1,6-bisphosphate <-> Glycerone-phosphate + Glyceraldehyde3-phosphate | cytosol | 4.1.2.13 | 1284223_._3_._peg_._2691 | -

Genes: 1284223_._3_._peg_._2079, 1284223_._3_._peg_._1151, 1284223_._3_._peg_._749, 1284223_._3_._peg_._2950, 1284223_._3_._peg_._2691